KBase model GCF_000224085.1: Fatty acid biosynthesis
Organism: Allomuricauda ruestringensis DSM 13258
29 reactions and 16 genes.
The model file names no subsystems; reactions are grouped by the subsystem or pathway that their identifiers have in BiGG, VMH, KEGG or MetaCyc, so a group may be only a fragment of its pathway.

1. biotin-carboxyl-carrier-protein:carbon-dioxide ligase (ADP-forming) (rxn06672_c0), EC 6.3.4.14
   ATP + H2CO3 + Holo-[carboxylase] <=> ADP + Phosphate + H+ + Carboxybiotin-carboxyl-carrier protein  (cytosol)
   Genes: MURRU_RS06225 and MURRU_RS06230

2. Dodecanoyl-[acyl-carrier protein]:malonyl-CoA C-acyltransferase(decarboxylating, oxoacyl- and enoyl-reducing) (rxn05324_c0), EC 1.3.1.9, 2.3.1.86
   NADH + 2 H+ + (2E)-Dodecenoyl-[acp] => NAD + Dodecanoyl-ACP  (cytosol)
   Genes: MURRU_RS17110

3. dodecanoyl-[acyl-carrier-protein]:malonyl-[acyl-carrier-protein] C-acyltransferase (decarboxylating) (rxn05345_c0), EC 2.3.1.179, 2.3.1.180, 2.3.1.41
   Dodecanoyl-ACP + Malonyl-acyl-carrierprotein- => CO2 + 3-oxotetradecanoyl-acp + ACP  (cytosol)
   Genes: MURRU_RS05940 and MURRU_RS10855 and MURRU_RS06220 and MURRU_RS03545

4. (3R)-3-Hydroxytetradecanoyl-[acyl-carrier-protein]:NADP+ oxidoreductase (rxn05342_c0), EC 1.1.1.100, 2.3.1.85, 2.3.1.86
   NADP + HMA <=> NADPH + 3-oxotetradecanoyl-acp  (cytosol)
   Genes: MURRU_RS15415 and MURRU_RS07685 and MURRU_RS13060 and MURRU_RS03455 and MURRU_RS06000 and MURRU_RS02235 and MURRU_RS04615

5. [Acyl-carrier-protein] acetyltransferase (rxn05458_c0)
   CoA + H+ + hexadecanoyl-acp <=> Palmitoyl-CoA + ACP  (cytosol)
   Genes: MURRU_RS09330

6. Malonyl-CoA:[acyl-carrier-protein] S-malonyltransferase (rxn05465_c0), EC 2.3.1.39, 2.3.1.85, 2.3.1.86
   H+ + Malonyl-CoA + ACP <=> CoA + Malonyl-acyl-carrierprotein-  (cytosol)
   Genes: MURRU_RS09330

7. butyryl-[acyl-carrier protein]:malonyl-[acyl-carrier-protein] C-acyltransferase (decarboxylating) (rxn05346_c0), EC 2.3.1.179, 2.3.1.180, 2.3.1.41
   Butyryl-ACP + Malonyl-acyl-carrierprotein- => CO2 + 3-Oxohexanoyl-[acp] + ACP  (cytosol)
   Genes: MURRU_RS05940 and MURRU_RS10855 and MURRU_RS06220 and MURRU_RS03545

8. (3R)-3-Hydroxyhexanoyl-[acyl-carrier-protein]:NADP+ oxidoreductase (rxn05337_c0), EC 1.1.1.100, 2.3.1.85, 2.3.1.86
   NADP + D-3-Hydroxyhexanoyl-[acp] <=> NADPH + 3-Oxohexanoyl-[acp]  (cytosol)
   Genes: MURRU_RS15415 and MURRU_RS07685 and MURRU_RS13060 and MURRU_RS03455 and MURRU_RS06000 and MURRU_RS02235 and MURRU_RS04615

9. acetyl-CoA:[acyl-carrier-protein] S-acetyltransferase (rxn05349_c0), EC 2.3.1.179, 2.3.1.180, 2.3.1.38
   Acetyl-CoA + ACP <=> CoA + Acetyl-ACP  (cytosol)
   Genes: MURRU_RS05940 and MURRU_RS10855 and MURRU_RS06220 and MURRU_RS03545

10. Acyl-[acyl-carrier-protein]:malonyl-[acyl-carrier-protein] C-acyltransferase (decarboxylating) (rxn05347_c0), EC 2.3.1.179, 2.3.1.180, 2.3.1.41
   Malonyl-acyl-carrierprotein- + Acetyl-ACP => CO2 + Acetoacetyl-ACP + ACP  (cytosol)
   Genes: MURRU_RS05940 and MURRU_RS10855 and MURRU_RS06220 and MURRU_RS03545

11. (3R)-3-Hydroxybutanoyl-[acyl-carrier protein]:NADP+ oxidoreductase (rxn05339_c0), EC 1.1.1.100, 2.3.1.85, 2.3.1.86
   NADP + (R)-3-Hydroxybutanoyl-[acyl-carrier protein] <=> NADPH + Acetoacetyl-ACP  (cytosol)
   Genes: MURRU_RS15415 and MURRU_RS07685 and MURRU_RS13060 and MURRU_RS03455 and MURRU_RS06000 and MURRU_RS02235 and MURRU_RS04615

12. fatty-acyl-ACP synthase (n-C14:0ACP), mitochondrial (rxn09436_c0)
   H2O + 2 NADP + CO2 + Myristoyl-ACP + ACP => 2 NADPH + 2 H+ + Dodecanoyl-ACP + Malonyl-acyl-carrierprotein-  (cytosol)

13. hexanoyl-[acyl-carrier protein]:malonyl-[acyl-carrier-protein] C-acyltransferase (decarboxylating) (rxn05350_c0), EC 2.3.1.179, 2.3.1.180, 2.3.1.41
   H+ + Hexanoyl-ACP + Malonyl-acyl-carrierprotein- => CO2 + 3-oxooctanoyl-acp + ACP  (cytosol)
   Genes: MURRU_RS05940 and MURRU_RS10855 and MURRU_RS06220 and MURRU_RS03545

14. (3R)-3-Hydroxyoctanoyl-[acyl-carrier-protein]:NADP+ oxidoreductase (rxn05341_c0), EC 1.1.1.100, 2.3.1.85, 2.3.1.86
   NADP + (R)-3-Hydroxyoctanoyl-[acyl-carrier protein] <=> NADPH + H+ + 3-oxooctanoyl-acp  (cytosol)
   Genes: MURRU_RS15415 and MURRU_RS07685 and MURRU_RS13060 and MURRU_RS03455 and MURRU_RS06000 and MURRU_RS02235 and MURRU_RS04615

15. Decanoyl-[acyl-carrier protein]:malonyl-[acyl-carrier-protein] C-acyltransferase (decarboxylating) (rxn05348_c0), EC 2.3.1.179, 2.3.1.180, 2.3.1.41
   Decanoyl-ACP + Malonyl-acyl-carrierprotein- => CO2 + 3-oxododecanoyl-acp + ACP  (cytosol)
   Genes: MURRU_RS05940 and MURRU_RS10855 and MURRU_RS06220 and MURRU_RS03545

16. (3R)-3-Hydroxydodecanoyl-[acyl-carrier-protein]:NADP+ oxidoreductase (rxn05340_c0), EC 1.1.1.100, 2.3.1.85, 2.3.1.86
   NADP + D-3-Hydroxydodecanoyl-[acp] <=> NADPH + 3-oxododecanoyl-acp  (cytosol)
   Genes: MURRU_RS15415 and MURRU_RS07685 and MURRU_RS13060 and MURRU_RS03455 and MURRU_RS06000 and MURRU_RS02235 and MURRU_RS04615

17. Tetradecanoyl-[acyl-carrier protein]:malonyl-[acyl-carrier-protein] C-acyltransferase (decarboxylating) (rxn05344_c0), EC 2.3.1.179, 2.3.1.180, 2.3.1.41
   Myristoyl-ACP + Malonyl-acyl-carrierprotein- => CO2 + 3-oxohexadecanoyl-acp + ACP  (cytosol)
   Genes: MURRU_RS05940 and MURRU_RS10855 and MURRU_RS06220 and MURRU_RS03545

18. (3R)-3-Hydroxypalmitoyl-[acyl-carrier-protein]:NADP+ oxidoreductase (rxn05336_c0), EC 1.1.1.100, 2.3.1.85, 2.3.1.86
   NADP + R-3-hydroxypalmitoyl-acyl-carrierprotein- <=> NADPH + 3-oxohexadecanoyl-acp  (cytosol)
   Genes: MURRU_RS15415 and MURRU_RS07685 and MURRU_RS13060 and MURRU_RS03455 and MURRU_RS06000 and MURRU_RS02235 and MURRU_RS04615

19. Octanoyl-[acyl-carrier protein]:malonyl-[acyl-carrier-protein] C-acyltransferase (decarboxylating) (rxn05343_c0), EC 2.3.1.179, 2.3.1.180, 2.3.1.41
   Octanoyl-ACP + Malonyl-acyl-carrierprotein- => CO2 + 3-oxodecanoyl-acp + ACP  (cytosol)
   Genes: MURRU_RS05940 and MURRU_RS10855 and MURRU_RS06220 and MURRU_RS03545

20. (3R)-3-Hydroxydecanoyl-[acyl-carrier-protein]:NADP+ oxidoreductase (rxn05338_c0), EC 1.1.1.100, 2.3.1.85, 2.3.1.86
   NADP + (R)-3-Hydroxydecanoyl-[acyl-carrier protein] <=> NADPH + H+ + 3-oxodecanoyl-acp  (cytosol)
   Genes: MURRU_RS15415 and MURRU_RS07685 and MURRU_RS13060 and MURRU_RS03455 and MURRU_RS06000 and MURRU_RS02235 and MURRU_RS04615

21. Decanoyl-[acyl-carrier protein]:malonyl-CoA C-acyltransferase(decarboxylating, oxoacyl- and enoyl-reducing) (rxn05327_c0), EC 1.3.1.9, 2.3.1.86
   NADH + 2 H+ + (2E)-Decenoyl-[acp] => NAD + Decanoyl-ACP  (cytosol)
   Genes: MURRU_RS17110

22. Butyryl-[acyl-carrier protein]:malonyl-CoA C-acyltransferase(decarboxylating, oxoacyl- and enoyl-reducing) (rxn05322_c0), EC 1.3.1.9, 2.3.1.86
   NADH + 2 H+ + But-2-enoyl-[acyl-carrier protein] => NAD + Butyryl-ACP  (cytosol)
   Genes: MURRU_RS17110

23. rxn07579 (rxn07579_c0), EC 1.3.1.-, 1.3.1.9
   NADH + H+ + (2E)-Octadecenoyl-[acp] <=> NAD + Stearoyl-[acyl-carrier protein]  (cytosol)
   Genes: MURRU_RS17110

24. fatty-acid--CoA ligase (hexadecenoate), peroxisomal (rxn09450_c0)
   ATP + CoA + hexadecenoate => PPi + AMP + Hexadecenoyl-CoA  (cytosol)
   Genes: MURRU_RS00465

25. Octanoyl-[acyl-carrier protein]:malonyl-CoA C-acyltransferase(decarboxylating, oxoacyl- and enoyl-reducing) (rxn05325_c0), EC 1.3.1.9, 2.3.1.86
   NADH + H+ + (2E)-Octenoyl-[acp] => NAD + Octanoyl-ACP  (cytosol)
   Genes: MURRU_RS17110

26. Palmitate:CoA ligase (AMP-forming) (rxn00947_c0), EC 6.2.1.3
   ATP + CoA + Palmitate => PPi + AMP + H+ + Palmitoyl-CoA  (cytosol)
   Genes: MURRU_RS00465

27. Hexadecanoyl-[acyl-carrier protein]:malonyl-CoA C-acyltransferase(decarboxylating, oxoacyl- and enoyl-reducing) (rxn05328_c0), EC 1.3.1.9, 2.3.1.86
   NADH + H+ + (2E)-Hexadecenoyl-[acp] => NAD + hexadecanoyl-acp  (cytosol)
   Genes: MURRU_RS17110

28. Tetradecanoyl-[acyl-carrier protein]:malonyl-CoA C-acyltransferase(decarboxylating, oxoacyl- and enoyl-reducing) (rxn05323_c0), EC 1.3.1.9, 2.3.1.86
   NADH + 2 H+ + (2E)-Tetradecenoyl-[acp] => NAD + Myristoyl-ACP  (cytosol)
   Genes: MURRU_RS17110

29. Hexanoyl-[acyl-carrier protein]:malonyl-CoA C-acyltransferase(decarboxylating, oxoacyl- and enoyl-reducing) (rxn05326_c0), EC 1.3.1.9, 2.3.1.86
   NADH + H+ + (2E)-Hexenoyl-[acp] => NAD + Hexanoyl-ACP  (cytosol)
   Genes: MURRU_RS17110